Pathway: Glycine, serine and threonine metabolism - Streptococcus suis TL13 (serotype 16)
KEGG pathway ssut00260
Organism: Streptococcus suis TL13 (serotype 16) (Prokaryotes > Bacteria > Bacilli > Streptococcus)
Derived from the reference map by orthology, which does not show that the pathway is active here.
Class: Metabolism > Amino acid metabolism

Threonine biosynthesis, aspartate => homoserine => threonine (module M00018, complete in this genome)
(1) L-Aspartate => 4-Phospho-L-aspartate. ATP + L-Aspartate <=> ADP + 4-Phospho-L-aspartate (R00480, EC 2.7.2.4). Catalysed by aspartate kinase: TL13_1601.
(2) 4-Phospho-L-aspartate => L-Aspartate 4-semialdehyde. L-Aspartate 4-semialdehyde + Orthophosphate + NADP+ <=> 4-Phospho-L-aspartate + NADPH + H+ (R02291, EC 1.2.1.11). Catalysed by aspartate-semialdehyde dehydrogenase: asd (TL13_1074).
(3) L-Aspartate 4-semialdehyde <=> L-Homoserine. L-Homoserine + NAD+ <=> L-Aspartate 4-semialdehyde + NADH + H+ (R01773, EC 1.1.1.3). Catalysed by homoserine dehydrogenase: hom (TL13_1012). Alternatively: L-Homoserine + NADP+ <=> L-Aspartate 4-semialdehyde + NADPH + H+ (R01775, EC 1.1.1.3). Catalysed by homoserine dehydrogenase: hom.
(4) L-Homoserine => O-Phospho-L-homoserine. ATP + L-Homoserine <=> ADP + O-Phospho-L-homoserine (R01771, EC 2.7.1.39). Catalysed by homoserine kinase: thrB (TL13_1011).
(5) O-Phospho-L-homoserine => L-Threonine. O-Phospho-L-homoserine + H2O <=> L-Threonine + Orthophosphate (R01466, EC 4.2.3.1). Catalysed by threonine synthase: TL13_0308.

Serine biosynthesis, glycerate-3P => serine (module M00020, complete in this genome)
(1) 3-Phospho-D-glycerate <=> 3-Phosphonooxypyruvate. 3-Phospho-D-glycerate + NAD+ <=> 3-Phosphonooxypyruvate + NADH + H+ (R01513, EC 1.1.1.95). Catalysed by D-3-phosphoglycerate dehydrogenase / 2-oxoglutarate reductase: TL13_1111.
(2) 3-Phosphonooxypyruvate <=> O-Phospho-L-serine. O-Phospho-L-serine + 2-Oxoglutarate <=> 3-Phosphonooxypyruvate + L-Glutamate (R04173, EC 2.6.1.52). Catalysed by phosphoserine aminotransferase: serC (TL13_1113).
(3) O-Phospho-L-serine => L-Serine. O-Phospho-L-serine + H2O <=> L-Serine + Orthophosphate (R00582, EC 3.1.3.3). Catalysed by phosphoserine phosphatase: TL13_1334.

Further reactions
* Glycine <=> L-Serine. 5,10-Methylenetetrahydrofolate + Glycine + H2O <=> Tetrahydrofolate + L-Serine (R00945, EC 2.1.2.1). Catalysed by glycine hydroxymethyltransferase: glyA (TL13_0968).
* L-Serine => Pyruvate. L-Serine <=> Pyruvate + Ammonia (R00220, EC 4.3.1.17, 4.3.1.19). Catalysed by L-serine dehydratase: sdhB (TL13_1957), sdhA (TL13_1958); threonine dehydratase: ilvA (TL13_1671).
* Dihydrolipoylprotein => Lipoylprotein. Dihydrolipoylprotein + NAD+ <=> Lipoylprotein + NADH + H+ (R03815, EC 1.8.1.4). Catalysed by dihydrolipoyl dehydrogenase: acoL (TL13_1626).
* L-Threonine <=> Glycine. L-Threonine <=> Glycine + Acetaldehyde (R00751, EC 4.1.2.48). Catalysed by threonine aldolase: TL13_1035.
* Glycine <=> L-Allothreonine. L-Allothreonine <=> Glycine + Acetaldehyde (R06171, EC 4.1.2.48). Catalysed by threonine aldolase: TL13_1035.
* L-Allothreonine => L-2-Amino-3-oxobutanoic acid. L-Allothreonine + NADP+ <=> L-2-Amino-3-oxobutanoic acid + NADPH + H+ (R10851, EC 1.1.1.381). Catalysed by 3-hydroxy acid dehydrogenase / malonic semialdehyde reductase: TL13_0965.
* L-Threonine => 2-Oxobutanoate. L-Threonine <=> 2-Oxobutanoate + Ammonia (R00996, EC 4.3.1.19). Catalysed by threonine dehydratase: ilvA.
* L-Serine => L-Tryptophan. L-Serine + Indoleglycerol phosphate <=> L-Tryptophan + D-Glyceraldehyde 3-phosphate + H2O (R02722, EC 4.2.1.20). Catalysed by tryptophan synthase beta chain: TL13_1479.
* D-Glycerate => 2-Phospho-D-glycerate. D-Glycerate + ATP <=> 2-Phospho-D-glycerate + ADP (R08572, EC 2.7.1.165). Catalysed by glycerate 2-kinase: pgk (TL13_1332).
* 2-Phospho-D-glycerate <=> 3-Phospho-D-glycerate (R01518, EC 5.4.2.11). Catalysed by 2,3-bisphosphoglycerate-dependent phosphoglycerate mutase: gpmA (TL13_1438).

Modules complete in this genome
* Serine biosynthesis, glycerate-3P => serine (M00020)
* Threonine biosynthesis, aspartate => homoserine => threonine (M00018)
